# Metabolic pathways - Microbacterium sp. BH-3-3-3 (part 3 of 7)
KEGG pathway mih01100
Organism: Microbacterium sp. BH-3-3-3 (Prokaryotes > Bacteria > Actinomycetota > Microbacterium)
The steps and any description are KEGG's general ones. This genome's genes are matched to them by orthology.

## beta-Oxidation (module M00087, partly present)
Step 20: 3-Oxooctanoyl-CoA <=> Hexanoyl-CoA + Acetyl-CoA. Hexanoyl-CoA + Acetyl-CoA <=> CoA + 3-Oxooctanoyl-CoA (R04747, EC 2.3.1.16). Catalysed by acetyl-CoA acyltransferase: BJP65_01235.
Step 21: Hexanoyl-CoA <=> trans-Hex-2-enoyl-CoA. Hexanoyl-CoA + FAD <=> trans-Hex-2-enoyl-CoA + FADH2 (R04751, EC 1.3.3.6). Catalysed by acyl-CoA oxidase: BJP65_07220.
Step 22: trans-Hex-2-enoyl-CoA <=> (S)-Hydroxyhexanoyl-CoA. (S)-Hydroxyhexanoyl-CoA <=> trans-Hex-2-enoyl-CoA + H2O (R04749, EC 4.2.1.17). Catalysed by enoyl-CoA hydratase: BJP65_10640.
Step 23: (S)-Hydroxyhexanoyl-CoA <=> 3-Oxohexanoyl-CoA. Reaction R04748. No gene is listed for this step.
Step 24: 3-Oxohexanoyl-CoA <=> Butanoyl-CoA + Acetyl-CoA. Acetyl-CoA + Butanoyl-CoA <=> CoA + 3-Oxohexanoyl-CoA (R01177, EC 2.3.1.16, 2.3.1.9). Catalysed by acetyl-CoA C-acetyltransferase: BJP65_10615, BJP65_15870; acetyl-CoA acyltransferase: BJP65_01235.
Step 25: Butanoyl-CoA <=> Crotonoyl-CoA. Butanoyl-CoA + FAD <=> FADH2 + Crotonoyl-CoA (R01175, EC 1.3.3.6). Catalysed by acyl-CoA oxidase: BJP65_07220.
Step 26: Crotonoyl-CoA <=> (S)-3-Hydroxybutanoyl-CoA. (S)-3-Hydroxybutanoyl-CoA <=> Crotonoyl-CoA + H2O (R03026, EC 4.2.1.150, 4.2.1.17). Catalysed by enoyl-CoA hydratase: BJP65_10640; short-chain-enoyl-CoA hydratase: BJP65_14220.
Step 27: (S)-3-Hydroxybutanoyl-CoA <=> Acetoacetyl-CoA. Reaction R01975. No gene is listed for this step.
Step 28: Acetoacetyl-CoA <=> Acetyl-CoA. 2 Acetyl-CoA <=> CoA + Acetoacetyl-CoA (R00238, EC 2.3.1.16, 2.3.1.9). Catalysed by acetyl-CoA C-acetyltransferase: BJP65_10615, BJP65_15870; acetyl-CoA acyltransferase: BJP65_01235.

## Tetrahydrofolate biosynthesis, GTP => THF (module M00126, partly present)
Step 1: GTP <=> Formamidopyrimidine nucleoside triphosphate. GTP + H2O <=> Formamidopyrimidine nucleoside triphosphate (R00428, EC 3.5.4.16). Catalysed by GTP cyclohydrolase IA: BJP65_05045, BJP65_07100.
Step 2: Formamidopyrimidine nucleoside triphosphate <=> 2,5-Diaminopyrimidine nucleoside triphosphate. Formamidopyrimidine nucleoside triphosphate + H2O <=> 2,5-Diaminopyrimidine nucleoside triphosphate + Formate (R05046, EC 3.5.4.16). Catalysed by GTP cyclohydrolase IA: BJP65_05045, BJP65_07100.
Step 3: 2,5-Diaminopyrimidine nucleoside triphosphate <=> 2,5-Diamino-6-(5'-triphosphoryl-3',4'-trihydroxy-2'-oxopentyl)-amino-4-oxopyrimidine (R05048, EC 3.5.4.16). Catalysed by GTP cyclohydrolase IA: BJP65_05045, BJP65_07100.
Step 4: 2,5-Diamino-6-(5'-triphosphoryl-3',4'-trihydroxy-2'-oxopentyl)-amino-4-oxopyrimidine <=> 7,8-Dihydroneopterin 3'-triphosphate. 7,8-Dihydroneopterin 3'-triphosphate + H2O <=> 2,5-Diamino-6-(5'-triphosphoryl-3',4'-trihydroxy-2'-oxopentyl)-amino-4-oxopyrimidine (R04639, EC 3.5.4.16). Catalysed by GTP cyclohydrolase IA: BJP65_05045, BJP65_07100.
Step 5: 7,8-Dihydroneopterin 3'-triphosphate <=> Dihydroneopterin phosphate. Reaction R04638. No gene is listed for this step.
Step 6: Dihydroneopterin phosphate <=> 7,8-Dihydroneopterin. Reaction R04621. No gene is listed for this step.
Alternative to steps 5-6: 7,8-Dihydroneopterin 3'-triphosphate <=> 7,8-Dihydroneopterin. 7,8-Dihydroneopterin 3'-triphosphate + 3 H2O <=> 7,8-Dihydroneopterin + 3 Orthophosphate (R04620, EC 3.1.3.1). Catalysed by alkaline phosphatase: BJP65_01090.
Step 7: 7,8-Dihydroneopterin <=> 6-(Hydroxymethyl)-7,8-dihydropterin. 7,8-Dihydroneopterin <=> Glycolaldehyde + 6-(Hydroxymethyl)-7,8-dihydropterin (R03504, EC 4.1.2.25). Catalysed by 7,8-dihydroneopterin aldolase/epimerase/oxygenase: BJP65_07090.
Step 8: 6-(Hydroxymethyl)-7,8-dihydropterin <=> 6-Hydroxymethyl-7,8-dihydropterin diphosphate. ATP + 6-(Hydroxymethyl)-7,8-dihydropterin <=> AMP + 6-Hydroxymethyl-7,8-dihydropterin diphosphate (R03503, EC 2.7.6.3). Catalysed by 2-amino-4-hydroxy-6-hydroxymethyldihydropteridine diphosphokinase: BJP65_07085.
Step 9: From the product of step 7: 6-(Hydroxymethyl)-7,8-dihydropterin <=> Dihydropteroate. Reaction R03066. No gene is listed for this step.
Step 10: From the product of step 8: 6-Hydroxymethyl-7,8-dihydropterin diphosphate <=> Dihydropteroate. Reaction R03067. No gene is listed for this step.
Step 11: Dihydropteroate <=> Dihydrofolate. ATP + Dihydropteroate + L-Glutamate <=> ADP + Orthophosphate + Dihydrofolate (R02237, EC 6.3.2.12, 6.3.2.17). Catalysed by dihydrofolate synthase / folylpolyglutamate synthase: BJP65_00610.
Step 12: Dihydrofolate <=> Tetrahydrofolate. Tetrahydrofolate + NAD+ <=> Dihydrofolate + NADH + H+ (R00936, EC 1.5.1.3). Catalysed by dihydrofolate reductase: BJP65_03540. Alternatively: Tetrahydrofolate + NADP+ <=> Dihydrofolate + NADPH + H+ (R00939, EC 1.5.1.3). Catalysed by dihydrofolate reductase: BJP65_03540.

## Heme biosynthesis, plants and bacteria, glutamate => heme (module M00121, partly present)
Step 1: L-Glutamate <=> L-Glutamyl-tRNA(Glu). tRNA(Glu) + L-Glutamate + ATP <=> L-Glutamyl-tRNA(Glu) + Diphosphate + AMP (R05578, EC 6.1.1.17). Catalysed by glutamyl-tRNA synthetase: BJP65_15965.
Step 2: L-Glutamyl-tRNA(Glu) <=> (S)-4-Amino-5-oxopentanoate. Reaction R04109 (BJP65_10265), as in step 1 of module M00846.
Step 3: (S)-4-Amino-5-oxopentanoate <=> 5-Aminolevulinate. Reaction R02272 (BJP65_10320), as in step 2 of module M00846.
Step 4: 5-Aminolevulinate <=> Porphobilinogen. Reaction R00036 (BJP65_10315), as in step 3 of module M00846.
Step 5: Porphobilinogen <=> Hydroxymethylbilane. Reaction R00084 (BJP65_10305), as in step 4 of module M00846.
Step 6: Hydroxymethylbilane <=> Uroporphyrinogen III. Reaction R03165 (BJP65_05320, BJP65_10310), as in step 5 of module M00846.
Step 7: Uroporphyrinogen III <=> Coproporphyrinogen III. Uroporphyrinogen III <=> Coproporphyrinogen III + 4 CO2 (R03197, EC 4.1.1.37). Catalysed by uroporphyrinogen decarboxylase: BJP65_10270.
Step 8: Coproporphyrinogen III <=> Protoporphyrinogen IX. Reaction R03220 or R06895. No gene is listed for this step.
Step 9: Protoporphyrinogen IX <=> Protoporphyrin. Protoporphyrinogen IX + 3 Oxygen <=> Protoporphyrin + 3 Hydrogen peroxide (R03222, EC 1.3.3.4). Catalysed by protoporphyrinogen/coproporphyrinogen III oxidase: BJP65_10275.
Step 10: Protoporphyrin <=> Heme. Protoporphyrin + Fe2+ <=> Heme + 2 H+ (R00310, EC 4.98.1.1). Catalysed by protoporphyrin/coproporphyrin ferrochelatase: BJP65_00455.

## Phenylacetate degradation, phenylaxetate => acetyl-CoA/succinyl-CoA (module M00878, partly present)
Step 1: Phenylacetic acid <=> Phenylacetyl-CoA. ATP + Phenylacetic acid + CoA <=> AMP + Diphosphate + Phenylacetyl-CoA (R02539, EC 6.2.1.30). Catalysed by phenylacetate-CoA ligase: BJP65_14240.
Step 2: Phenylacetyl-CoA <=> 2-(1,2-Epoxy-1,2-dihydrophenyl)acetyl-CoA. Phenylacetyl-CoA + Oxygen + NADPH + H+ <=> 2-(1,2-Epoxy-1,2-dihydrophenyl)acetyl-CoA + H2O + NADP+ (R09838, EC 1.14.13.149). Catalysed by ring-1,2-phenylacetyl-CoA epoxidase subunit PaaA: BJP65_14245; ring-1,2-phenylacetyl-CoA epoxidase subunit PaaB: BJP65_14250; ring-1,2-phenylacetyl-CoA epoxidase subunit PaaD: BJP65_14260; ring-1,2-phenylacetyl-CoA epoxidase subunit PaaE: BJP65_14265.
Step 3: 2-(1,2-Epoxy-1,2-dihydrophenyl)acetyl-CoA <=> 2-Oxepin-2(3H)-ylideneacetyl-CoA (R09837, EC 5.3.3.18). Catalysed by 2-(1,2-epoxy-1,2-dihydrophenyl)acetyl-CoA isomerase: BJP65_10460.
Step 4: 2-Oxepin-2(3H)-ylideneacetyl-CoA <=> 3-Oxo-5,6-dehydrosuberyl-CoA semialdehyde. 2-Oxepin-2(3H)-ylideneacetyl-CoA + H2O <=> 3-Oxo-5,6-dehydrosuberyl-CoA semialdehyde (R09836, EC 3.3.2.12). Catalysed by oxepin-CoA hydrolase / 3-oxo-5,6-dehydrosuberyl-CoA semialdehyde dehydrogenase: BJP65_14230.
Step 5: 3-Oxo-5,6-dehydrosuberyl-CoA semialdehyde <=> 3-Oxo-5,6-dehydrosuberyl-CoA. 3-Oxo-5,6-dehydrosuberyl-CoA semialdehyde + NADP+ + H2O <=> 3-Oxo-5,6-dehydrosuberyl-CoA + NADPH + H+ (R09820, EC 1.2.1.91). Catalysed by oxepin-CoA hydrolase / 3-oxo-5,6-dehydrosuberyl-CoA semialdehyde dehydrogenase: BJP65_14230.
Step 6: 3-Oxo-5,6-dehydrosuberyl-CoA <=> 5-Carboxy-2-pentenoyl-CoA. 3-Oxo-5,6-dehydrosuberyl-CoA + CoA <=> 5-Carboxy-2-pentenoyl-CoA + Acetyl-CoA (R09839, EC 2.3.1.223). Catalysed by 2-(1,2-epoxy-1,2-dihydrophenyl)acetyl-CoA isomerase: BJP65_10460.
Step 7: 5-Carboxy-2-pentenoyl-CoA <=> (3S)-3-Hydroxyadipyl-CoA. 5-Carboxy-2-pentenoyl-CoA + H2O <=> (3S)-3-Hydroxyadipyl-CoA (R06942, EC 4.2.1.17). Catalysed by enoyl-CoA hydratase: BJP65_10640.
Step 8: (3S)-3-Hydroxyadipyl-CoA <=> 3-Oxoadipyl-CoA. (3S)-3-Hydroxyadipyl-CoA + NAD+ <=> 3-Oxoadipyl-CoA + NADH + H+ (R06941, EC 1.1.1.157). Catalysed by 3-hydroxybutyryl-CoA dehydrogenase: BJP65_14225.
Step 9: 3-Oxoadipyl-CoA <=> Succinyl-CoA. Succinyl-CoA + Acetyl-CoA <=> CoA + 3-Oxoadipyl-CoA (R00829, EC 2.3.1.16). Catalysed by acetyl-CoA acyltransferase: BJP65_01235.

## Riboflavin biosynthesis, plants and bacteria, GTP => riboflavin/FMN/FAD (module M00125, partly present)
Step 1: GTP <=> 2,5-Diamino-6-(5-phospho-D-ribosylamino)pyrimidin-4(3H)-one. GTP + 4 H2O <=> Formate + 2,5-Diamino-6-(5-phospho-D-ribosylamino)pyrimidin-4(3H)-one + 2 Orthophosphate (R00425, EC 3.5.4.25). Catalysed by 3,4-dihydroxy 2-butanone 4-phosphate synthase / GTP cyclohydrolase II: BJP65_04995.
Step 2: 2,5-Diamino-6-(5-phospho-D-ribosylamino)pyrimidin-4(3H)-one <=> 5-Amino-6-(5'-phosphoribosylamino)uracil. 2,5-Diamino-6-(5-phospho-D-ribosylamino)pyrimidin-4(3H)-one + H2O <=> 5-Amino-6-(5'-phosphoribosylamino)uracil + Ammonia (R03459, EC 3.5.4.26). Catalysed by diaminohydroxyphosphoribosylaminopyrimidine deaminase / 5-amino-6-(5-phosphoribosylamino)uracil reductase: BJP65_04985.
Step 3: 5-Amino-6-(5'-phosphoribosylamino)uracil <=> 5-Amino-6-(5'-phospho-D-ribitylamino)uracil. 5-Amino-6-(5'-phospho-D-ribitylamino)uracil + NADP+ <=> 5-Amino-6-(5'-phosphoribosylamino)uracil + NADPH + H+ (R03458, EC 1.1.1.193). Catalysed by diaminohydroxyphosphoribosylaminopyrimidine deaminase / 5-amino-6-(5-phosphoribosylamino)uracil reductase: BJP65_04985.
Step 4: 5-Amino-6-(5'-phospho-D-ribitylamino)uracil <=> 5-Amino-6-(1-D-ribitylamino)uracil. Reaction R07280. No gene is listed for this step.
Step 5: New starting compound: D-Ribulose 5-phosphate <=> L-3,4-Dihydroxybutan-2-one 4-phosphate. D-Ribulose 5-phosphate <=> L-3,4-Dihydroxybutan-2-one 4-phosphate + Formate (R07281, EC 4.1.99.12). Catalysed by 3,4-dihydroxy 2-butanone 4-phosphate synthase / GTP cyclohydrolase II: BJP65_04995.
Step 6: 5-Amino-6-(1-D-ribitylamino)uracil + L-3,4-Dihydroxybutan-2-one 4-phosphate <=> 6,7-Dimethyl-8-(D-ribityl)lumazine. 5-Amino-6-(1-D-ribitylamino)uracil + L-3,4-Dihydroxybutan-2-one 4-phosphate <=> 6,7-Dimethyl-8-(D-ribityl)lumazine + 2 H2O + Orthophosphate (R04457, EC 2.5.1.78). Catalysed by 6,7-dimethyl-8-ribityllumazine synthase: BJP65_05000.
Step 7: 6,7-Dimethyl-8-(D-ribityl)lumazine <=> Riboflavin. 2 6,7-Dimethyl-8-(D-ribityl)lumazine <=> Riboflavin + 5-Amino-6-(1-D-ribitylamino)uracil (R00066, EC 2.5.1.9). Catalysed by riboflavin synthase: BJP65_04990.
Step 8: Riboflavin <=> FMN. ATP + Riboflavin <=> ADP + FMN (R00549, EC 2.7.1.26). Catalysed by riboflavin kinase / FMN adenylyltransferase: BJP65_03745.
Step 9: FMN <=> FAD. ATP + FMN <=> Diphosphate + FAD (R00161, EC 2.7.7.2). Catalysed by riboflavin kinase / FMN adenylyltransferase: BJP65_03745.

## Reductive citrate cycle (Arnon-Buchanan cycle) (module M00173, partly present)
Step 1: Acetyl-CoA <=> Pyruvate. Reaction R01196 or R10866. No gene is listed for this step.
Step 2: Pyruvate <=> Phosphoenolpyruvate. Reaction R00199 or R00206. No gene is listed for this step.
Step 3: Phosphoenolpyruvate <=> Oxaloacetate. Orthophosphate + Oxaloacetate <=> H2O + Phosphoenolpyruvate + CO2 (R00345, EC 4.1.1.31). Catalysed by phosphoenolpyruvate carboxylase: BJP65_15050.
Alternative to steps 2-3: Pyruvate <=> Oxaloacetate. ATP + Pyruvate + HCO3- <=> ADP + Orthophosphate + Oxaloacetate (R00344, EC 6.4.1.1). Catalysed by pyruvate carboxylase: BJP65_02810.
Step 4: Oxaloacetate <=> (S)-Malate. Reaction R00342. No gene is listed for this step.
Step 5: (S)-Malate <=> Fumarate. Reaction R01082 (aspA), as in step 9 of module M00009.
Step 6: Fumarate <=> Succinate. Reaction R02164 (BJP65_04950, BJP65_04955, BJP65_04940, BJP65_04945), as in step 8 of module M00009.
Step 7: Succinate <=> Succinyl-CoA. Reaction R00405 (BJP65_05350, BJP65_05355), as in step 7 of module M00009.
Step 8: Succinyl-CoA <=> 2-Oxoglutarate. Reaction R01197. No gene is listed for this step.
Step 9: 2-Oxoglutarate <=> Isocitrate. Reaction R00267 (BJP65_05240), as in step 3 of module M00009.
Step 10: Isocitrate <=> cis-Aconitate. Reaction R01900 (acnA), as in step 2 of module M00009.
Step 11: cis-Aconitate <=> Citrate. Reaction R01325 (acnA), as in step 2 of module M00009.
Step 12: Citrate <=> (3S)-Citryl-CoA. Reaction R01322. No gene is listed for this step.
Step 13: (3S)-Citryl-CoA <=> Oxaloacetate + Acetyl-CoA. Reaction R00354. No gene is listed for this step.

## Heme biosynthesis, bacteria, glutamyl-tRNA => coproporphyrin III => heme (module M00926, partly present)
Step 1: L-Glutamyl-tRNA(Glu) <=> (S)-4-Amino-5-oxopentanoate. Reaction R04109 (BJP65_10265), as in step 1 of module M00846.
Step 2: (S)-4-Amino-5-oxopentanoate <=> 5-Aminolevulinate. Reaction R02272 (BJP65_10320), as in step 2 of module M00846.
Step 3: 5-Aminolevulinate <=> Porphobilinogen. Reaction R00036 (BJP65_10315), as in step 3 of module M00846.
Step 4: Porphobilinogen <=> Hydroxymethylbilane. Reaction R00084 (BJP65_10305), as in step 4 of module M00846.
Step 5: Hydroxymethylbilane <=> Uroporphyrinogen III. Reaction R03165 (BJP65_05320, BJP65_10310), as in step 5 of module M00846.
Step 6: Uroporphyrinogen III <=> Coproporphyrinogen III. Reaction R03197 (BJP65_10270), as in step 7 of module M00121.
Step 7: Coproporphyrinogen III <=> Coproporphyrin III. Coproporphyrinogen III + 3 Oxygen <=> Coproporphyrin III + 3 Hydrogen peroxide (R04178, EC 1.3.3.15). Catalysed by protoporphyrinogen/coproporphyrinogen III oxidase: BJP65_10275.
Step 8: Coproporphyrin III <=> Fe-coproporphyrin III. Fe-coproporphyrin III + 2 H+ <=> Coproporphyrin III + Fe2+ (R11329, EC 4.99.1.9). Catalysed by protoporphyrin/coproporphyrin ferrochelatase: BJP65_00455.
Step 9: Fe-coproporphyrin III <=> Heme. Reaction R11522. No gene is listed for this step.

## Leucine degradation, leucine => acetoacetate + acetyl-CoA (module M00036, partly present)
Step 1: L-Leucine <=> 4-Methyl-2-oxopentanoate. L-Leucine + 2-Oxoglutarate <=> 4-Methyl-2-oxopentanoate + L-Glutamate (R01090, EC 2.6.1.42). Catalysed by branched-chain amino acid aminotransferase: BJP65_15940.
Step 2: 4-Methyl-2-oxopentanoate + Enzyme N6-(lipoyl)lysine => [Dihydrolipoyllysine-residue (2-methylpropanoyl)transferase] S-(3-methylbutanoyl)dihydrolipoyllysine. 4-Methyl-2-oxopentanoate + Thiamin diphosphate <=> 3-Methyl-1-hydroxybutyl-ThPP + CO2 (R07601, EC 1.2.4.4). Catalysed by 2-oxoisovalerate dehydrogenase E1 component subunit alpha: BJP65_01940, BJP65_09430; 2-oxoisovalerate dehydrogenase E1 component subunit beta: BJP65_01935, BJP65_09435. Then: 3-Methyl-1-hydroxybutyl-ThPP + Enzyme N6-(lipoyl)lysine <=> [Dihydrolipoyllysine-residue (2-methylpropanoyl)transferase] S-(3-methylbutanoyl)dihydrolipoyllysine + Thiamin diphosphate (R07602, EC 1.2.4.4). Catalysed by 2-oxoisovalerate dehydrogenase E1 component subunit alpha: BJP65_01940, BJP65_09430; 2-oxoisovalerate dehydrogenase E1 component subunit beta: BJP65_01935, BJP65_09435.
Step 3: [Dihydrolipoyllysine-residue (2-methylpropanoyl)transferase] S-(3-methylbutanoyl)dihydrolipoyllysine <=> 3-Methylbutanoyl-CoA + Enzyme N6-(dihydrolipoyl)lysine. 3-Methylbutanoyl-CoA + Enzyme N6-(dihydrolipoyl)lysine <=> CoA + [Dihydrolipoyllysine-residue (2-methylpropanoyl)transferase] S-(3-methylbutanoyl)dihydrolipoyllysine (R04097, EC 2.3.1.168). Catalysed by 2-oxoisovalerate dehydrogenase E2 component (dihydrolipoyl transacylase): BJP65_01930, BJP65_09440.
Step 4: Enzyme N6-(dihydrolipoyl)lysine <=> Enzyme N6-(lipoyl)lysine. Reaction R07618 (BJP65_01130, BJP65_02840), as in step 6 of module M00009.
Step 5: From the product of step 3: 3-Methylbutanoyl-CoA <=> 3-Methylcrotonyl-CoA. Reaction R04095. No gene is listed for this step.
Step 6: 3-Methylcrotonyl-CoA <=> 3-Methylglutaconyl-CoA. ATP + 3-Methylcrotonyl-CoA + HCO3- <=> ADP + Orthophosphate + 3-Methylglutaconyl-CoA (R04138, EC 6.4.1.4). Catalysed by 3-methylcrotonyl-CoA carboxylase alpha subunit: BJP65_01915; 3-methylcrotonyl-CoA carboxylase beta subunit: BJP65_01920.
Step 7: 3-Methylglutaconyl-CoA <=> (S)-3-Hydroxy-3-methylglutaryl-CoA. Reaction R02085. No gene is listed for this step.
Step 8: (S)-3-Hydroxy-3-methylglutaryl-CoA <=> Acetoacetate. (S)-3-Hydroxy-3-methylglutaryl-CoA <=> Acetyl-CoA + Acetoacetate (R01360, EC 4.1.3.4). Catalysed by hydroxymethylglutaryl-CoA lyase: BJP65_11485.

## Menaquinone biosynthesis, chorismate (+ polyprenyl-PP) => menaquinol (module M00116, partly present)
Step 1: Chorismate <=> Isochorismate (R01717, EC 5.4.4.2). Catalysed by menaquinone-specific isochorismate synthase: BJP65_12480.
Step 2: Isochorismate <=> 2-Succinyl-5-enolpyruvyl-6-hydroxy-3-cyclohexene-1-carboxylate. Isochorismate + 2-Oxoglutarate <=> 2-Succinyl-5-enolpyruvyl-6-hydroxy-3-cyclohexene-1-carboxylate + CO2 (R08165, EC 2.2.1.9). Catalysed by 2-succinyl-5-enolpyruvyl-6-hydroxy-3-cyclohexene-1-carboxylate synthase: BJP65_12470.
Step 3: 2-Succinyl-5-enolpyruvyl-6-hydroxy-3-cyclohexene-1-carboxylate <=> (1R,6R)-6-Hydroxy-2-succinylcyclohexa-2,4-diene-1-carboxylate. Reaction R08166. No gene is listed for this step.
Step 4: (1R,6R)-6-Hydroxy-2-succinylcyclohexa-2,4-diene-1-carboxylate <=> 2-Succinylbenzoate. 2-Succinylbenzoate + H2O <=> (1R,6R)-6-Hydroxy-2-succinylcyclohexa-2,4-diene-1-carboxylate (R04031, EC 4.2.1.113). Catalysed by o-succinylbenzoate synthase: BJP65_10205, BJP65_12435.
Step 5: 2-Succinylbenzoate <=> 2-Succinylbenzoyl-CoA. ATP + 2-Succinylbenzoate + CoA <=> AMP + Diphosphate + 2-Succinylbenzoyl-CoA (R04030, EC 6.2.1.26). Catalysed by o-succinylbenzoate---CoA ligase: BJP65_12450.
Step 6: 2-Succinylbenzoyl-CoA <=> 1,4-Dihydroxy-2-naphthoyl-CoA. 2-Succinylbenzoyl-CoA <=> 1,4-Dihydroxy-2-naphthoyl-CoA + H2O (R07263, EC 4.1.3.36). Catalysed by naphthoate synthase: BJP65_12445.
Step 7: 1,4-Dihydroxy-2-naphthoyl-CoA <=> 1,4-Dihydroxy-2-naphthoate. Reaction R07262. No gene is listed for this step.
Step 8: 1,4-Dihydroxy-2-naphthoate + all-trans-Polyprenyl diphosphate <=> Demethylmenaquinol. all-trans-Polyprenyl diphosphate + 1,4-Dihydroxy-2-naphthoate <=> Demethylmenaquinol + Diphosphate + CO2 (R10757, EC 2.5.1.74). Catalysed by 1,4-dihydroxy-2-naphthoate polyprenyltransferase: BJP65_12455.
Step 9: Demethylmenaquinol <=> Menaquinol. Demethylmenaquinol + S-Adenosyl-L-methionine <=> Menaquinol + S-Adenosyl-L-homocysteine (R09736, EC 2.1.1.163). Catalysed by demethylmenaquinone methyltransferase / 2-methoxy-6-polyprenyl-1,4-benzoquinol methylase: BJP65_12490.

## Shikimate pathway, phosphoenolpyruvate + erythrose-4P => chorismate (module M00022, partly present)
Step 1: Phosphoenolpyruvate + D-Erythrose 4-phosphate <=> 2-Dehydro-3-deoxy-D-arabino-heptonate 7-phosphate. Phosphoenolpyruvate + D-Erythrose 4-phosphate + H2O <=> 2-Dehydro-3-deoxy-D-arabino-heptonate 7-phosphate + Orthophosphate (R01826, EC 2.5.1.54). Catalysed by 3-deoxy-7-phosphoheptulonate synthase: BJP65_02780.
Step 2: 2-Dehydro-3-deoxy-D-arabino-heptonate 7-phosphate <=> 3-Dehydroquinate. 2-Dehydro-3-deoxy-D-arabino-heptonate 7-phosphate <=> 3-Dehydroquinate + Orthophosphate (R03083, EC 4.2.3.4). Catalysed by 3-dehydroquinate synthase: BJP65_01470.
Step 3: 3-Dehydroquinate <=> 3-Dehydroshikimate. 3-Dehydroquinate <=> 3-Dehydroshikimate + H2O (R03084, EC 4.2.1.10). Catalysed by 3-dehydroquinate dehydratase II: BJP65_01500.
Step 4: 3-Dehydroshikimate <=> Shikimate. Reaction R02413. No gene is listed for this step.
Step 5: Shikimate <=> Shikimate 3-phosphate. ATP + Shikimate <=> ADP + Shikimate 3-phosphate (R02412, EC 2.7.1.71). Catalysed by shikimate kinase: BJP65_01465.
Step 6: Shikimate 3-phosphate <=> 5-O-(1-Carboxyvinyl)-3-phosphoshikimate. Phosphoenolpyruvate + Shikimate 3-phosphate <=> Orthophosphate + 5-O-(1-Carboxyvinyl)-3-phosphoshikimate (R03460, EC 2.5.1.19). Catalysed by 3-phosphoshikimate 1-carboxyvinyltransferase: BJP65_04425.
Step 7: 5-O-(1-Carboxyvinyl)-3-phosphoshikimate <=> Chorismate. 5-O-(1-Carboxyvinyl)-3-phosphoshikimate <=> Chorismate + Orthophosphate (R01714, EC 4.2.3.5). Catalysed by chorismate synthase: BJP65_01460.

## F420 biosynthesis, archaea (module M00378, partly present)
Step 1: 5-Amino-6-(1-D-ribitylamino)uracil <=> 5-Amino-5-(4-hydroxybenzyl)-6-(D-ribitylimino)-5,6-dihydrouracil. 5-Amino-6-(1-D-ribitylamino)uracil + L-Tyrosine + S-Adenosyl-L-methionine <=> 5-Amino-5-(4-hydroxybenzyl)-6-(D-ribitylimino)-5,6-dihydrouracil + Iminoglycine + L-Methionine + 5'-Deoxyadenosine (R12161, EC 2.5.1.147). Catalysed by FO synthase: fbiC (BJP65_10345).
Step 2: 5-Amino-5-(4-hydroxybenzyl)-6-(D-ribitylimino)-5,6-dihydrouracil <=> 7,8-Didemethyl-8-hydroxy-5-deazariboflavin. 5-Amino-5-(4-hydroxybenzyl)-6-(D-ribitylimino)-5,6-dihydrouracil + S-Adenosyl-L-methionine <=> 7,8-Didemethyl-8-hydroxy-5-deazariboflavin + Ammonia + L-Methionine + 5'-Deoxyadenosine (R12162, EC 4.3.1.32). Catalysed by FO synthase: fbiC.
Step 3: New starting compound: (2S)-2-Phospholactate <=> (2S)-Lactyl-2-diphospho-5'-guanosine. (2S)-2-Phospholactate + GTP <=> (2S)-Lactyl-2-diphospho-5'-guanosine + Diphosphate (R09397, EC 2.7.7.68). Catalysed by 2-phospho-L-lactate/phosphoenolpyruvate guanylyltransferase: BJP65_10330.
Step 4: (2S)-Lactyl-2-diphospho-5'-guanosine + 7,8-Didemethyl-8-hydroxy-5-deazariboflavin <=> Coenzyme F420-0. 7,8-Didemethyl-8-hydroxy-5-deazariboflavin + (2S)-Lactyl-2-diphospho-5'-guanosine <=> Coenzyme F420-0 + GMP (R09398, EC 2.7.8.28). Catalysed by LPPG:FO 2-phospho-L-lactate transferase: BJP65_10325.
Step 5: Coenzyme F420-0 <=> Coenzyme F420-1. Coenzyme F420-0 + GTP + L-Glutamate <=> Coenzyme F420-1 + GDP + Orthophosphate (R09399, EC 6.3.2.31). Catalysed by coenzyme F420-0:L-glutamate ligase / coenzyme F420-1:gamma-L-glutamate ligase: BJP65_10665.
Step 6: Coenzyme F420-1 <=> Coenzyme F420. Coenzyme F420-1 + GTP + L-Glutamate <=> Coenzyme F420 + GDP + Orthophosphate (R09400, EC 6.3.2.34). Catalysed by coenzyme F420-0:L-glutamate ligase / coenzyme F420-1:gamma-L-glutamate ligase: BJP65_10665.

## De novo pyrimidine biosynthesis, glutamine (+ PRPP) => UMP (module M00051, partly present)
Step 1: L-Glutamine <=> Carbamoyl phosphate. Reaction R00575 (BJP65_01550, BJP65_01545), as in step 2 of module M00978.
Step 2: Carbamoyl phosphate <=> N-Carbamoyl-L-aspartate. Reaction R01397. No gene is listed for this step.
Step 3: N-Carbamoyl-L-aspartate <=> (S)-Dihydroorotate. (S)-Dihydroorotate + H2O <=> N-Carbamoyl-L-aspartate (R01993, EC 3.5.2.3). Catalysed by dihydroorotase: BJP65_01535.
Step 4: (S)-Dihydroorotate <=> Orotate. (S)-Dihydroorotate + Quinone <=> Orotate + Hydroquinone (R01868, EC 1.3.5.2). Catalysed by dihydroorotate dehydrogenase: BJP65_02640.
Step 5: Orotate + 5-Phospho-alpha-D-ribose 1-diphosphate <=> Orotidine 5'-phosphate. Orotidine 5'-phosphate + Diphosphate <=> Orotate + 5-Phospho-alpha-D-ribose 1-diphosphate (R01870, EC 2.4.2.10). Catalysed by orotate phosphoribosyltransferase: BJP65_10075.
Step 6: Orotidine 5'-phosphate <=> UMP. Orotidine 5'-phosphate <=> UMP + CO2 (R00965, EC 4.1.1.23). Catalysed by orotidine-5'-phosphate decarboxylase: BJP65_01555.

## Glyoxylate cycle (module M00012, partly present)
Step 1: Acetyl-CoA + Oxaloacetate <=> Citrate. Reaction R00351 (BJP65_08285, BJP65_08290, BJP65_15430), as in step 1 of module M00009.
Step 2: Citrate <=> cis-Aconitate. Reaction R01325 (acnA), as in step 2 of module M00009.
Step 3: cis-Aconitate <=> Isocitrate. Reaction R01900 (acnA), as in step 2 of module M00009.
Step 4: Isocitrate <=> Glyoxylate. Isocitrate <=> Succinate + Glyoxylate (R00479, EC 4.1.3.1). Catalysed by isocitrate/methylisocitrate lyase: BJP65_12805.
Step 5: Acetyl-CoA + Glyoxylate <=> (S)-Malate. (S)-Malate + CoA <=> Acetyl-CoA + H2O + Glyoxylate (R00472, EC 2.3.3.9). Catalysed by malate synthase: BJP65_12800.
Step 6: (S)-Malate <=> Oxaloacetate. Reaction R00342. No gene is listed for this step.

## Trehalose biosynthesis, D-glucose-1P => trehalose (module M00565, partly present)
Step 1: D-Glucose 1-phosphate <=> ADP-glucose. ATP + D-Glucose 1-phosphate <=> Diphosphate + ADP-glucose (R00948, EC 2.7.7.27). Catalysed by glucose-1-phosphate adenylyltransferase: BJP65_01995.
Step 2: ADP-glucose <=> Amylose. Reaction R02421. No gene is listed for this step.
Step 3: Amylose <=> Starch (R02110, EC 2.4.1.18). Catalysed by 1,4-alpha-glucan branching enzyme: BJP65_00275.
Step 4: Starch <=> Maltodextrin. Starch + n H2O <=> (n+1) Maltodextrin (R11261, EC 3.2.1.68). Catalysed by isoamylase: BJP65_06810.
Step 5: Maltodextrin <=> 1-alpha-D-[(1->4)-alpha-D-Glucosyl](n-1)-alpha-D-glucopyranoside (R01824, EC 5.4.99.15). Catalysed by (1->4)-alpha-D-glucan 1-alpha-D-glucosylmutase: BJP65_06805.
Step 6: 1-alpha-D-[(1->4)-alpha-D-Glucosyl](n-1)-alpha-D-glucopyranoside <=> alpha,alpha-Trehalose. 1-alpha-D-[(1->4)-alpha-D-Glucosyl](n-1)-alpha-D-glucopyranoside + H2O <=> alpha,alpha-Trehalose + Maltodextrin (R11256, EC 3.2.1.141). Catalysed by maltooligosyltrehalose trehalohydrolase: BJP65_06800.

## Tryptophan biosynthesis, chorismate => tryptophan (module M00023, partly present)
Step 1: Chorismate <=> Anthranilate. Reaction R00985 or R00986. No gene is listed for this step.
Step 2: Anthranilate <=> N-(5-Phospho-D-ribosyl)anthranilate. N-(5-Phospho-D-ribosyl)anthranilate + Diphosphate <=> Anthranilate + 5-Phospho-alpha-D-ribose 1-diphosphate (R01073, EC 2.4.2.18). Catalysed by anthranilate phosphoribosyltransferase: BJP65_02565.
Step 3: N-(5-Phospho-D-ribosyl)anthranilate <=> 1-(2-Carboxyphenylamino)-1-deoxy-D-ribulose 5-phosphate (R03509, EC 5.3.1.24). Catalysed by phosphoribosyl isomerase A: BJP65_03395.
Step 4: 1-(2-Carboxyphenylamino)-1-deoxy-D-ribulose 5-phosphate <=> Indoleglycerol phosphate. 1-(2-Carboxyphenylamino)-1-deoxy-D-ribulose 5-phosphate <=> Indoleglycerol phosphate + CO2 + H2O (R03508, EC 4.1.1.48). Catalysed by indole-3-glycerol phosphate synthase: BJP65_01625.
Step 5: Indoleglycerol phosphate <=> L-Tryptophan. L-Serine + Indoleglycerol phosphate <=> L-Tryptophan + D-Glyceraldehyde 3-phosphate + H2O (R02722, EC 4.2.1.20). Catalysed by tryptophan synthase alpha chain: BJP65_01635; tryptophan synthase beta chain: BJP65_01630.

## Pyrimidine degradation, uracil => beta-alanine, thymine => 3-aminoisobutanoate (module M00046, partly present)
Step 1: Uracil <=> 5,6-Dihydrouracil. Reaction R00978 or R00977. No gene is listed for this step.
Step 2: 5,6-Dihydrouracil <=> 3-Ureidopropionate. 5,6-Dihydrouracil + H2O <=> 3-Ureidopropionate (R02269, EC 3.5.2.2). Catalysed by dihydropyrimidinase: BJP65_14800.
Step 3: 3-Ureidopropionate <=> beta-Alanine. 3-Ureidopropionate + H2O <=> beta-Alanine + CO2 + Ammonia (R00905, EC 3.5.1.6). Catalysed by beta-ureidopropionase: BJP65_14805.
Step 4: New starting compound: Thymine <=> (R)-5,6-Dihydrothymine. Reaction R01415 or R11026. No gene is listed for this step.
Step 5: (R)-5,6-Dihydrothymine <=> (R)-3-Ureidoisobutyrate. (R)-5,6-Dihydrothymine + H2O <=> (R)-3-Ureidoisobutyrate (R03055, EC 3.5.2.2). Catalysed by dihydropyrimidinase: BJP65_14800.
Step 6: (R)-3-Ureidoisobutyrate <=> (R)-3-Amino-2-methylpropanoate. (R)-3-Ureidoisobutyrate + H2O <=> (R)-3-Amino-2-methylpropanoate + CO2 + Ammonia (R04666, EC 3.5.1.6). Catalysed by beta-ureidopropionase: BJP65_14805.

## Glucuronate degradation, glucuronate => pyruvate + glyceraldehyde-3P (module M00061, partly present)
Step 1: D-Glucuronate <=> D-Fructuronate. Reaction R01482. No gene is listed for this step.
Step 2: D-Fructuronate <=> D-Mannonate. D-Mannonate + NAD+ <=> D-Fructuronate + NADH + H+ (R02454, EC 1.1.1.57). Catalysed by fructuronate reductase: BJP65_07455.
Step 3: D-Mannonate <=> 2-Dehydro-3-deoxy-D-gluconate. D-Mannonate <=> 2-Dehydro-3-deoxy-D-gluconate + H2O (R05606, EC 4.2.1.8). Catalysed by mannonate dehydratase: BJP65_07470.
Step 4: 2-Dehydro-3-deoxy-D-gluconate <=> 2-Dehydro-3-deoxy-6-phospho-D-gluconate. ATP + 2-Dehydro-3-deoxy-D-gluconate <=> ADP + 2-Dehydro-3-deoxy-6-phospho-D-gluconate (R01541, EC 2.7.1.45). Catalysed by 2-dehydro-3-deoxygluconokinase: BJP65_07480, BJP65_11230.
Step 5: 2-Dehydro-3-deoxy-6-phospho-D-gluconate <=> Pyruvate + D-Glyceraldehyde 3-phosphate. 2-Dehydro-3-deoxy-6-phospho-D-gluconate <=> D-Glyceraldehyde 3-phosphate + Pyruvate (R05605, EC 4.1.2.14). Catalysed by 2-dehydro-3-deoxyphosphogluconate aldolase / (4S)-4-hydroxy-2-oxoglutarate aldolase: BJP65_07475.

## NAD biosynthesis, aspartate => quinolinate => NAD (module M00115, partly present)
Step 1: L-Aspartate <=> Iminoaspartate. Reaction R00481 or R07410 or R07407. No gene is listed for this step.
Step 2: Iminoaspartate <=> Quinolinate. Quinolinate + 2 H2O + Orthophosphate <=> Iminoaspartate + Glycerone phosphate (R04292, EC 2.5.1.72). Catalysed by quinolinate synthase: BJP65_15325.
Step 3: Quinolinate <=> Nicotinate D-ribonucleotide. Nicotinate D-ribonucleotide + Diphosphate + CO2 <=> Quinolinate + 5-Phospho-alpha-D-ribose 1-diphosphate (R03348, EC 2.4.2.19). Catalysed by nicotinate-nucleotide pyrophosphorylase (carboxylating): BJP65_15315.
Step 4: Nicotinate D-ribonucleotide <=> Deamino-NAD+. ATP + Nicotinate D-ribonucleotide <=> Diphosphate + Deamino-NAD+ (R03005, EC 2.7.7.18). Catalysed by nicotinate-nucleotide adenylyltransferase: BJP65_00675.
Step 5: Deamino-NAD+ <=> NAD+. ATP + Deamino-NAD+ + L-Glutamine + H2O <=> AMP + Diphosphate + NAD+ + L-Glutamate (R00257, EC 6.3.5.1). Catalysed by NAD+ synthase (glutamine-hydrolysing): BJP65_12300.
